Vitamin B12 metabolism in Staphylococcus aureus M1228
Subsystem of AGORA2 Staphylococcus aureus M1228, a genome-scale metabolic model of Staphylococcus aureus M1228, version 2.01. It holds 11 reactions and 3 genes.

- ATP + Cobinamide + H+ ⇌ Adenosyl cobinamide + triphosphate(5-) in the cytosol. Cobinamide adenyltransferase (EC 2.5.1.17), no gene assigned.
- Adenosyl cobinamide + ATP → Adenosyl cobinamide phosphate + ADP + H+ in the cytosol. Adenosyl cobinamide kinase (EC 2.7.1.156), no gene assigned.
- Adenosyl cobinamide phosphate + GTP + H+ → Adenosine-GDP-cobinamide + Diphosphate in the cytosol. Adenosyl cobinamide phosphate guanyltransferase (EC 2.7.1.156), no gene assigned.
- Adenosine-GDP-cobinamide + N1-(alpha-D-ribosyl)-5,6-dimethylbenzimidazole → Adenosylcobalamin + GMP + H+ in the cytosol. Adenosylcobalamin 5-phosphate synthase (EC 3.1.3.73), no gene assigned.
- ATP + Cob(I)alamin + H+ ⇌ Adenosylcobalamin + triphosphate(5-) in the cytosol. cob(I)alamin adenosyltransferase (EC 2.5.1.17), no gene assigned.
- 2 S-Adenosyl-L-methionine + Coproporphyrinogen III → 2 CO2 + 2 5-Deoxyadenosine + 2 L-methionine + Protoporphyrinogen IX in the cytosol. Oxygen Independent coproporphyrinogen-III oxidase (EC 1.3.99.22), no gene assigned.
- N1-(5-Phospho-alpha-D-ribosyl)-5,6-dimethylbenzimidazole + H2O → phosphate + N1-(alpha-D-ribosyl)-5,6-dimethylbenzimidazole in the cytosol. alpha-ribazole 5-phosphate phosphatase (EC 3.1.3.-), no gene assigned.
- S-Adenosyl-L-methionine + Uroporphyrinogen III ⇌ S-Adenosyl-L-homocysteine + H+ + Precorrin 1 in the cytosol. S adenosyl L methionine uroporphyrinogen III C methyltransferase, encoded by I894_RS05710.
- S-Adenosyl-L-methionine + Precorrin 1 ⇌ S-Adenosyl-L-homocysteine + dihydrosirohydrochlorin in the cytosol. S adenosyl L methionine precorrin 1 C methyltransferase, encoded by I894_RS05710.
- dihydrosirohydrochlorin + NAD+ → H+ + NADH + sirohydrochlorin in the cytosol. sirohydrochlorin dehydrogenase (NAD) (EC 1.3.1.76, 2.1.1.107), encoded by 1303785.3.329_2.peg or 1303785.3.559_1.peg.
- Fe2+ + sirohydrochlorin → 3 H+ + Siroheme in the cytosol. sirohydrochlorin ferrochelatase (EC 2.1.1.107, 1.3.1.76, 4.99.1.4), no gene assigned.